One subsystem of Model Exported from COBRA Toolbox (emilpaulitz/PCM), a genome-scale metabolic model of an organism or community that the file does not name: 1530 reactions and 107 genes (part 50 of 60).

1294. photosystem II, EC 1.10.3.9
   2 H2O, water [chloroplast] + 4 H+, proton [chloroplast] + 4 Photon [chloroplast] + 2 Plastoquinone-9 [chloroplast] + 0.00847227 prot_G00279 [chloroplast] + 0.0043989 prot_G00287 [chloroplast] + 0.00585607 prot_G00307 [chloroplast] + 0.00411388 prot_G00566 [chloroplast] + 0.00354605 prot_G00567 [chloroplast] + 0.00863284 prot_G00585 [chloroplast] + 0.0105903 prot_G00714 [chloroplast] + 0.00334461 prot_G00915 [chloroplast] + 0.00721216 prot_G01119 [chloroplast] + 0.0170967 prot_G01589 [chloroplast] + 0.00340117 prot_G01624 [chloroplast] + 0.0118793 prot_G01703 [chloroplast] + 0.0266649 prot_G01705 [chloroplast] + 0.0114665 prot_G01724 [chloroplast] + 0.00342562 prot_P56779 [chloroplast] + 0.00150243 prot_P56781 [chloroplast] + 0.0025454 prot_P56782 [chloroplast] + 0.00239724 prot_P56790 [chloroplast] + 0.00163125 prot_P60129 [chloroplast] + 0.00139477 prot_P61839 [chloroplast] + 0.00161446 prot_P62095 [chloroplast] + 0.00152104 prot_P62100 [chloroplast] + 0.00138054 prot_P62109 [chloroplast] + 0.00172321 prot_P62113 [chloroplast] -> O2, oxygen [chloroplast] + 4 H+, proton [thylakoidLumen] + 2 Plastoquinol-9 [chloroplast]
   Genes: ATTaz_0_CG10110 and ATTaz_0_CG10310 and ATTaz_0_CG10360 and ATTaz_0_CG10570 and ATTaz_0_CG10700 and ATTaz_0_1G42060 and ATTaz_0_1G59500 and ATTaz_0_1G70150 and ATTaz_0_2G13910 and ATTaz_0_2G29660 and ATTaz_0_2G29860 and ATTaz_0_3G30370 and ATTaz_0_3G46400 and ATTaz_0_4G28460 and AtCg00070 and AtCg00080 and AtCg00220 and AtCg00300 and AtCg00550 and AtCg00560 and AtCg00570 and AtCg00580 and AtCg00690 and AtCg00700

1295. photosystem II, EC 1.10.3.9
   2 H2O, water [chloroplast] + 4 H+, proton [chloroplast] + 4 Photon [chloroplast] + 2 Plastoquinone-9 [chloroplast] + 0.00847227 prot_G00279 [chloroplast] + 0.0043989 prot_G00287 [chloroplast] + 0.00585607 prot_G00307 [chloroplast] + 0.00411388 prot_G00566 [chloroplast] + 0.00354605 prot_G00567 [chloroplast] + 0.00863284 prot_G00585 [chloroplast] + 0.0105903 prot_G00714 [chloroplast] + 0.00334461 prot_G00915 [chloroplast] + 0.00721216 prot_G01119 [chloroplast] + 0.0170967 prot_G01597 [chloroplast] + 0.00340117 prot_G01626 [chloroplast] + 0.0118793 prot_G01703 [chloroplast] + 0.0266649 prot_G01705 [chloroplast] + 0.0114665 prot_G01724 [chloroplast] + 0.00342562 prot_P56779 [chloroplast] + 0.00150243 prot_P56781 [chloroplast] + 0.0025454 prot_P56782 [chloroplast] + 0.00239724 prot_P56790 [chloroplast] + 0.00163125 prot_P60129 [chloroplast] + 0.00139477 prot_P61839 [chloroplast] + 0.00161446 prot_P62095 [chloroplast] + 0.00152104 prot_P62100 [chloroplast] + 0.00138054 prot_P62109 [chloroplast] + 0.00172321 prot_P62113 [chloroplast] -> O2, oxygen [chloroplast] + 4 H+, proton [thylakoidLumen] + 2 Plastoquinol-9 [chloroplast]
   Genes: ATTaz_0_CG10110 and ATTaz_0_CG10310 and ATTaz_0_CG10360 and ATTaz_0_CG10560 and ATTaz_0_CG10710 and ATTaz_0_1G42060 and ATTaz_0_1G59500 and ATTaz_0_1G70150 and ATTaz_0_2G13910 and ATTaz_0_2G29660 and ATTaz_0_2G29860 and ATTaz_0_3G30370 and ATTaz_0_3G46400 and ATTaz_0_4G28460 and AtCg00070 and AtCg00080 and AtCg00220 and AtCg00300 and AtCg00550 and AtCg00560 and AtCg00570 and AtCg00580 and AtCg00690 and AtCg00700

1296. photosystem II, EC 1.10.3.9
   2 H2O, water [chloroplast] + 4 H+, proton [chloroplast] + 4 Photon [chloroplast] + 2 Plastoquinone-9 [chloroplast] + 0.00847227 prot_G00279 [chloroplast] + 0.0043989 prot_G00287 [chloroplast] + 0.00585607 prot_G00307 [chloroplast] + 0.00411388 prot_G00566 [chloroplast] + 0.00354605 prot_G00567 [chloroplast] + 0.00863284 prot_G00585 [chloroplast] + 0.0105903 prot_G00714 [chloroplast] + 0.00334461 prot_G00915 [chloroplast] + 0.00721216 prot_G01119 [chloroplast] + 0.0170967 prot_G01597 [chloroplast] + 0.00340117 prot_G01624 [chloroplast] + 0.011025 prot_G01648 [chloroplast] + 0.0266649 prot_G01705 [chloroplast] + 0.0114665 prot_G01724 [chloroplast] + 0.00342562 prot_P56779 [chloroplast] + 0.00150243 prot_P56781 [chloroplast] + 0.0025454 prot_P56782 [chloroplast] + 0.00239724 prot_P56790 [chloroplast] + 0.00163125 prot_P60129 [chloroplast] + 0.00139477 prot_P61839 [chloroplast] + 0.00161446 prot_P62095 [chloroplast] + 0.00152104 prot_P62100 [chloroplast] + 0.00138054 prot_P62109 [chloroplast] + 0.00172321 prot_P62113 [chloroplast] -> O2, oxygen [chloroplast] + 4 H+, proton [thylakoidLumen] + 2 Plastoquinol-9 [chloroplast]
   Genes: ATTaz_0_CG10190 and ATTaz_0_CG10310 and ATTaz_0_CG10360 and ATTaz_0_CG10560 and ATTaz_0_CG10570 and ATTaz_0_1G42060 and ATTaz_0_1G59500 and ATTaz_0_1G70150 and ATTaz_0_2G13910 and ATTaz_0_2G29660 and ATTaz_0_2G29860 and ATTaz_0_3G30370 and ATTaz_0_3G46400 and ATTaz_0_4G28460 and AtCg00070 and AtCg00080 and AtCg00220 and AtCg00300 and AtCg00550 and AtCg00560 and AtCg00570 and AtCg00580 and AtCg00690 and AtCg00700

1297. photosystem II, EC 1.10.3.9
   2 H2O, water [chloroplast] + 4 H+, proton [chloroplast] + 4 Photon [chloroplast] + 2 Plastoquinone-9 [chloroplast] + 0.00847227 prot_G00279 [chloroplast] + 0.0043989 prot_G00287 [chloroplast] + 0.00585607 prot_G00307 [chloroplast] + 0.00411388 prot_G00566 [chloroplast] + 0.00354605 prot_G00567 [chloroplast] + 0.00863284 prot_G00585 [chloroplast] + 0.0105903 prot_G00714 [chloroplast] + 0.00334461 prot_G00915 [chloroplast] + 0.00721216 prot_G01119 [chloroplast] + 0.0170967 prot_G01589 [chloroplast] + 0.00340117 prot_G01624 [chloroplast] + 0.00884852 prot_G01678 [chloroplast] + 0.0118793 prot_G01703 [chloroplast] + 0.0266649 prot_G01705 [chloroplast] + 0.00342562 prot_P56779 [chloroplast] + 0.00150243 prot_P56781 [chloroplast] + 0.0025454 prot_P56782 [chloroplast] + 0.00239724 prot_P56790 [chloroplast] + 0.00163125 prot_P60129 [chloroplast] + 0.00139477 prot_P61839 [chloroplast] + 0.00161446 prot_P62095 [chloroplast] + 0.00152104 prot_P62100 [chloroplast] + 0.00138054 prot_P62109 [chloroplast] + 0.00172321 prot_P62113 [chloroplast] -> O2, oxygen [chloroplast] + 4 H+, proton [thylakoidLumen] + 2 Plastoquinol-9 [chloroplast]
   Genes: ATTaz_0_CG10110 and ATTaz_0_CG10250 and ATTaz_0_CG10360 and ATTaz_0_CG10570 and ATTaz_0_CG10700 and ATTaz_0_1G42060 and ATTaz_0_1G59500 and ATTaz_0_1G70150 and ATTaz_0_2G13910 and ATTaz_0_2G29660 and ATTaz_0_2G29860 and ATTaz_0_3G30370 and ATTaz_0_3G46400 and ATTaz_0_4G28460 and AtCg00070 and AtCg00080 and AtCg00220 and AtCg00300 and AtCg00550 and AtCg00560 and AtCg00570 and AtCg00580 and AtCg00690 and AtCg00700

1298. photosystem II, EC 1.10.3.9
   2 H2O, water [chloroplast] + 4 H+, proton [chloroplast] + 4 Photon [chloroplast] + 2 Plastoquinone-9 [chloroplast] + 0.00847227 prot_G00279 [chloroplast] + 0.0043989 prot_G00287 [chloroplast] + 0.00585607 prot_G00307 [chloroplast] + 0.00411388 prot_G00566 [chloroplast] + 0.00354605 prot_G00567 [chloroplast] + 0.00863284 prot_G00585 [chloroplast] + 0.00334461 prot_G00915 [chloroplast] + 0.00721216 prot_G01119 [chloroplast] + 0.0106272 prot_G01304 [chloroplast] + 0.0170967 prot_G01589 [chloroplast] + 0.011025 prot_G01648 [chloroplast] + 0.00884852 prot_G01678 [chloroplast] + 0.00340117 prot_G01683 [chloroplast] + 0.0266649 prot_G01705 [chloroplast] + 0.00342562 prot_P56779 [chloroplast] + 0.00150243 prot_P56781 [chloroplast] + 0.0025454 prot_P56782 [chloroplast] + 0.00239724 prot_P56790 [chloroplast] + 0.00163125 prot_P60129 [chloroplast] + 0.00139477 prot_P61839 [chloroplast] + 0.00161446 prot_P62095 [chloroplast] + 0.00152104 prot_P62100 [chloroplast] + 0.00138054 prot_P62109 [chloroplast] + 0.00172321 prot_P62113 [chloroplast] -> O2, oxygen [chloroplast] + 4 H+, proton [thylakoidLumen] + 2 Plastoquinol-9 [chloroplast]
   Genes: ATTaz_0_CG10190 and ATTaz_0_CG10250 and ATTaz_0_CG10360 and ATTaz_0_CG10700 and ATTaz_0_CG11000 and ATTaz_0_1G42060 and ATTaz_0_1G59500 and ATTaz_0_1G70150 and ATTaz_0_2G13910 and ATTaz_0_2G29660 and ATTaz_0_2G29860 and ATTaz_0_3G30370 and ATTaz_0_4G28460 and ATTaz_0_5G64940 and AtCg00070 and AtCg00080 and AtCg00220 and AtCg00300 and AtCg00550 and AtCg00560 and AtCg00570 and AtCg00580 and AtCg00690 and AtCg00700

1299. photosystem II, EC 1.10.3.9
   2 H2O, water [chloroplast] + 4 H+, proton [chloroplast] + 4 Photon [chloroplast] + 2 Plastoquinone-9 [chloroplast] + 0.00847227 prot_G00279 [chloroplast] + 0.0043989 prot_G00287 [chloroplast] + 0.00585607 prot_G00307 [chloroplast] + 0.00411388 prot_G00566 [chloroplast] + 0.00354605 prot_G00567 [chloroplast] + 0.00863284 prot_G00585 [chloroplast] + 0.0105903 prot_G00714 [chloroplast] + 0.00334461 prot_G00915 [chloroplast] + 0.00721216 prot_G01119 [chloroplast] + 0.0170967 prot_G01597 [chloroplast] + 0.00340117 prot_G01626 [chloroplast] + 0.00884852 prot_G01678 [chloroplast] + 0.0118793 prot_G01703 [chloroplast] + 0.0266649 prot_G01705 [chloroplast] + 0.00342562 prot_P56779 [chloroplast] + 0.00150243 prot_P56781 [chloroplast] + 0.0025454 prot_P56782 [chloroplast] + 0.00239724 prot_P56790 [chloroplast] + 0.00163125 prot_P60129 [chloroplast] + 0.00139477 prot_P61839 [chloroplast] + 0.00161446 prot_P62095 [chloroplast] + 0.00152104 prot_P62100 [chloroplast] + 0.00138054 prot_P62109 [chloroplast] + 0.00172321 prot_P62113 [chloroplast] -> O2, oxygen [chloroplast] + 4 H+, proton [thylakoidLumen] + 2 Plastoquinol-9 [chloroplast]
   Genes: ATTaz_0_CG10110 and ATTaz_0_CG10250 and ATTaz_0_CG10360 and ATTaz_0_CG10560 and ATTaz_0_CG10710 and ATTaz_0_1G42060 and ATTaz_0_1G59500 and ATTaz_0_1G70150 and ATTaz_0_2G13910 and ATTaz_0_2G29660 and ATTaz_0_2G29860 and ATTaz_0_3G30370 and ATTaz_0_3G46400 and ATTaz_0_4G28460 and AtCg00070 and AtCg00080 and AtCg00220 and AtCg00300 and AtCg00550 and AtCg00560 and AtCg00570 and AtCg00580 and AtCg00690 and AtCg00700

1300. photosystem II, EC 1.10.3.9
   2 H2O, water [chloroplast] + 4 H+, proton [chloroplast] + 4 Photon [chloroplast] + 2 Plastoquinone-9 [chloroplast] + 0.00847227 prot_G00279 [chloroplast] + 0.0043989 prot_G00287 [chloroplast] + 0.00585607 prot_G00307 [chloroplast] + 0.00411388 prot_G00566 [chloroplast] + 0.00354605 prot_G00567 [chloroplast] + 0.00863284 prot_G00585 [chloroplast] + 0.0105903 prot_G00714 [chloroplast] + 0.00334461 prot_G00915 [chloroplast] + 0.00721216 prot_G01119 [chloroplast] + 0.0170967 prot_G01589 [chloroplast] + 0.00340117 prot_G01624 [chloroplast] + 0.0118793 prot_G01641 [chloroplast] + 0.0266649 prot_G01705 [chloroplast] + 0.0114665 prot_G01724 [chloroplast] + 0.00342562 prot_P56779 [chloroplast] + 0.00150243 prot_P56781 [chloroplast] + 0.0025454 prot_P56782 [chloroplast] + 0.00239724 prot_P56790 [chloroplast] + 0.00163125 prot_P60129 [chloroplast] + 0.00139477 prot_P61839 [chloroplast] + 0.00161446 prot_P62095 [chloroplast] + 0.00152104 prot_P62100 [chloroplast] + 0.00138054 prot_P62109 [chloroplast] + 0.00172321 prot_P62113 [chloroplast] -> O2, oxygen [chloroplast] + 4 H+, proton [thylakoidLumen] + 2 Plastoquinol-9 [chloroplast]
   Genes: ATTaz_0_CG10050 and ATTaz_0_CG10310 and ATTaz_0_CG10360 and ATTaz_0_CG10570 and ATTaz_0_CG10700 and ATTaz_0_1G42060 and ATTaz_0_1G59500 and ATTaz_0_1G70150 and ATTaz_0_2G13910 and ATTaz_0_2G29660 and ATTaz_0_2G29860 and ATTaz_0_3G30370 and ATTaz_0_3G46400 and ATTaz_0_4G28460 and AtCg00070 and AtCg00080 and AtCg00220 and AtCg00300 and AtCg00550 and AtCg00560 and AtCg00570 and AtCg00580 and AtCg00690 and AtCg00700

1301. photosystem II, EC 1.10.3.9
   2 H2O, water [chloroplast] + 4 H+, proton [chloroplast] + 4 Photon [chloroplast] + 2 Plastoquinone-9 [chloroplast] + 0.00847227 prot_G00279 [chloroplast] + 0.0043989 prot_G00287 [chloroplast] + 0.00585607 prot_G00307 [chloroplast] + 0.00411388 prot_G00566 [chloroplast] + 0.00354605 prot_G00567 [chloroplast] + 0.00863284 prot_G00585 [chloroplast] + 0.0105903 prot_G00714 [chloroplast] + 0.00334461 prot_G00915 [chloroplast] + 0.00721216 prot_G01119 [chloroplast] + 0.0170967 prot_G01597 [chloroplast] + 0.00340117 prot_G01626 [chloroplast] + 0.0118793 prot_G01641 [chloroplast] + 0.0266649 prot_G01705 [chloroplast] + 0.0114665 prot_G01724 [chloroplast] + 0.00342562 prot_P56779 [chloroplast] + 0.00150243 prot_P56781 [chloroplast] + 0.0025454 prot_P56782 [chloroplast] + 0.00239724 prot_P56790 [chloroplast] + 0.00163125 prot_P60129 [chloroplast] + 0.00139477 prot_P61839 [chloroplast] + 0.00161446 prot_P62095 [chloroplast] + 0.00152104 prot_P62100 [chloroplast] + 0.00138054 prot_P62109 [chloroplast] + 0.00172321 prot_P62113 [chloroplast] -> O2, oxygen [chloroplast] + 4 H+, proton [thylakoidLumen] + 2 Plastoquinol-9 [chloroplast]
   Genes: ATTaz_0_CG10050 and ATTaz_0_CG10310 and ATTaz_0_CG10360 and ATTaz_0_CG10560 and ATTaz_0_CG10710 and ATTaz_0_1G42060 and ATTaz_0_1G59500 and ATTaz_0_1G70150 and ATTaz_0_2G13910 and ATTaz_0_2G29660 and ATTaz_0_2G29860 and ATTaz_0_3G30370 and ATTaz_0_3G46400 and ATTaz_0_4G28460 and AtCg00070 and AtCg00080 and AtCg00220 and AtCg00300 and AtCg00550 and AtCg00560 and AtCg00570 and AtCg00580 and AtCg00690 and AtCg00700

1302. photosystem II, EC 1.10.3.9
   2 H2O, water [chloroplast] + 4 H+, proton [chloroplast] + 4 Photon [chloroplast] + 2 Plastoquinone-9 [chloroplast] + 0.00847227 prot_G00279 [chloroplast] + 0.0043989 prot_G00287 [chloroplast] + 0.00585607 prot_G00307 [chloroplast] + 0.00411388 prot_G00566 [chloroplast] + 0.00354605 prot_G00567 [chloroplast] + 0.00863284 prot_G00585 [chloroplast] + 0.0105903 prot_G00714 [chloroplast] + 0.00334461 prot_G00915 [chloroplast] + 0.00721216 prot_G01119 [chloroplast] + 0.0170967 prot_G01597 [chloroplast] + 0.00340117 prot_G01624 [chloroplast] + 0.011025 prot_G01648 [chloroplast] + 0.00884852 prot_G01678 [chloroplast] + 0.0266649 prot_G01705 [chloroplast] + 0.00342562 prot_P56779 [chloroplast] + 0.00150243 prot_P56781 [chloroplast] + 0.0025454 prot_P56782 [chloroplast] + 0.00239724 prot_P56790 [chloroplast] + 0.00163125 prot_P60129 [chloroplast] + 0.00139477 prot_P61839 [chloroplast] + 0.00161446 prot_P62095 [chloroplast] + 0.00152104 prot_P62100 [chloroplast] + 0.00138054 prot_P62109 [chloroplast] + 0.00172321 prot_P62113 [chloroplast] -> O2, oxygen [chloroplast] + 4 H+, proton [thylakoidLumen] + 2 Plastoquinol-9 [chloroplast]
   Genes: ATTaz_0_CG10190 and ATTaz_0_CG10250 and ATTaz_0_CG10360 and ATTaz_0_CG10560 and ATTaz_0_CG10570 and ATTaz_0_1G42060 and ATTaz_0_1G59500 and ATTaz_0_1G70150 and ATTaz_0_2G13910 and ATTaz_0_2G29660 and ATTaz_0_2G29860 and ATTaz_0_3G30370 and ATTaz_0_3G46400 and ATTaz_0_4G28460 and AtCg00070 and AtCg00080 and AtCg00220 and AtCg00300 and AtCg00550 and AtCg00560 and AtCg00570 and AtCg00580 and AtCg00690 and AtCg00700

1303. photosystem II, EC 1.10.3.9
   2 H2O, water [chloroplast] + 4 H+, proton [chloroplast] + 4 Photon [chloroplast] + 2 Plastoquinone-9 [chloroplast] + 0.00847227 prot_G00279 [chloroplast] + 0.0043989 prot_G00287 [chloroplast] + 0.00585607 prot_G00307 [chloroplast] + 0.00411388 prot_G00566 [chloroplast] + 0.00354605 prot_G00567 [chloroplast] + 0.00863284 prot_G00585 [chloroplast] + 0.0105903 prot_G00714 [chloroplast] + 0.00334461 prot_G00915 [chloroplast] + 0.00721216 prot_G01119 [chloroplast] + 0.0170967 prot_G01589 [chloroplast] + 0.00340117 prot_G01624 [chloroplast] + 0.0118793 prot_G01641 [chloroplast] + 0.00884852 prot_G01678 [chloroplast] + 0.0266649 prot_G01705 [chloroplast] + 0.00342562 prot_P56779 [chloroplast] + 0.00150243 prot_P56781 [chloroplast] + 0.0025454 prot_P56782 [chloroplast] + 0.00239724 prot_P56790 [chloroplast] + 0.00163125 prot_P60129 [chloroplast] + 0.00139477 prot_P61839 [chloroplast] + 0.00161446 prot_P62095 [chloroplast] + 0.00152104 prot_P62100 [chloroplast] + 0.00138054 prot_P62109 [chloroplast] + 0.00172321 prot_P62113 [chloroplast] -> O2, oxygen [chloroplast] + 4 H+, proton [thylakoidLumen] + 2 Plastoquinol-9 [chloroplast]
   Genes: ATTaz_0_CG10050 and ATTaz_0_CG10250 and ATTaz_0_CG10360 and ATTaz_0_CG10570 and ATTaz_0_CG10700 and ATTaz_0_1G42060 and ATTaz_0_1G59500 and ATTaz_0_1G70150 and ATTaz_0_2G13910 and ATTaz_0_2G29660 and ATTaz_0_2G29860 and ATTaz_0_3G30370 and ATTaz_0_3G46400 and ATTaz_0_4G28460 and AtCg00070 and AtCg00080 and AtCg00220 and AtCg00300 and AtCg00550 and AtCg00560 and AtCg00570 and AtCg00580 and AtCg00690 and AtCg00700

1304. photosystem II, EC 1.10.3.9
   2 H2O, water [chloroplast] + 4 H+, proton [chloroplast] + 4 Photon [chloroplast] + 2 Plastoquinone-9 [chloroplast] + 0.00847227 prot_G00279 [chloroplast] + 0.0043989 prot_G00287 [chloroplast] + 0.00585607 prot_G00307 [chloroplast] + 0.00411388 prot_G00566 [chloroplast] + 0.00354605 prot_G00567 [chloroplast] + 0.00863284 prot_G00585 [chloroplast] + 0.0105903 prot_G00714 [chloroplast] + 0.00334461 prot_G00915 [chloroplast] + 0.00721216 prot_G01119 [chloroplast] + 0.0170967 prot_G01597 [chloroplast] + 0.00340117 prot_G01626 [chloroplast] + 0.0118793 prot_G01641 [chloroplast] + 0.00884852 prot_G01678 [chloroplast] + 0.0266649 prot_G01705 [chloroplast] + 0.00342562 prot_P56779 [chloroplast] + 0.00150243 prot_P56781 [chloroplast] + 0.0025454 prot_P56782 [chloroplast] + 0.00239724 prot_P56790 [chloroplast] + 0.00163125 prot_P60129 [chloroplast] + 0.00139477 prot_P61839 [chloroplast] + 0.00161446 prot_P62095 [chloroplast] + 0.00152104 prot_P62100 [chloroplast] + 0.00138054 prot_P62109 [chloroplast] + 0.00172321 prot_P62113 [chloroplast] -> O2, oxygen [chloroplast] + 4 H+, proton [thylakoidLumen] + 2 Plastoquinol-9 [chloroplast]
   Genes: ATTaz_0_CG10050 and ATTaz_0_CG10250 and ATTaz_0_CG10360 and ATTaz_0_CG10560 and ATTaz_0_CG10710 and ATTaz_0_1G42060 and ATTaz_0_1G59500 and ATTaz_0_1G70150 and ATTaz_0_2G13910 and ATTaz_0_2G29660 and ATTaz_0_2G29860 and ATTaz_0_3G30370 and ATTaz_0_3G46400 and ATTaz_0_4G28460 and AtCg00070 and AtCg00080 and AtCg00220 and AtCg00300 and AtCg00550 and AtCg00560 and AtCg00570 and AtCg00580 and AtCg00690 and AtCg00700

1305. photosystem II, EC 1.10.3.9
   2 H2O, water [chloroplast] + 4 H+, proton [chloroplast] + 4 Photon [chloroplast] + 2 Plastoquinone-9 [chloroplast] + 0.00847227 prot_G00279 [chloroplast] + 0.0043989 prot_G00287 [chloroplast] + 0.00585607 prot_G00307 [chloroplast] + 0.00411388 prot_G00566 [chloroplast] + 0.00354605 prot_G00567 [chloroplast] + 0.00863284 prot_G00585 [chloroplast] + 0.0105903 prot_G00714 [chloroplast] + 0.00334461 prot_G00915 [chloroplast] + 0.00721216 prot_G01119 [chloroplast] + 0.0170967 prot_G01597 [chloroplast] + 0.00340117 prot_G01624 [chloroplast] + 0.0118793 prot_G01703 [chloroplast] + 0.0266649 prot_G01705 [chloroplast] + 0.0114665 prot_G01724 [chloroplast] + 0.00342562 prot_P56779 [chloroplast] + 0.00150243 prot_P56781 [chloroplast] + 0.0025454 prot_P56782 [chloroplast] + 0.00239724 prot_P56790 [chloroplast] + 0.00163125 prot_P60129 [chloroplast] + 0.00139477 prot_P61839 [chloroplast] + 0.00161446 prot_P62095 [chloroplast] + 0.00152104 prot_P62100 [chloroplast] + 0.00138054 prot_P62109 [chloroplast] + 0.00172321 prot_P62113 [chloroplast] -> O2, oxygen [chloroplast] + 4 H+, proton [thylakoidLumen] + 2 Plastoquinol-9 [chloroplast]
   Genes: ATTaz_0_CG10110 and ATTaz_0_CG10310 and ATTaz_0_CG10360 and ATTaz_0_CG10560 and ATTaz_0_CG10570 and ATTaz_0_1G42060 and ATTaz_0_1G59500 and ATTaz_0_1G70150 and ATTaz_0_2G13910 and ATTaz_0_2G29660 and ATTaz_0_2G29860 and ATTaz_0_3G30370 and ATTaz_0_3G46400 and ATTaz_0_4G28460 and AtCg00070 and AtCg00080 and AtCg00220 and AtCg00300 and AtCg00550 and AtCg00560 and AtCg00570 and AtCg00580 and AtCg00690 and AtCg00700

1306. photosystem II, EC 1.10.3.9
   2 H2O, water [chloroplast] + 4 H+, proton [chloroplast] + 4 Photon [chloroplast] + 2 Plastoquinone-9 [chloroplast] + 0.00847227 prot_G00279 [chloroplast] + 0.0043989 prot_G00287 [chloroplast] + 0.00585607 prot_G00307 [chloroplast] + 0.00411388 prot_G00566 [chloroplast] + 0.00354605 prot_G00567 [chloroplast] + 0.00863284 prot_G00585 [chloroplast] + 0.0105903 prot_G00714 [chloroplast] + 0.00334461 prot_G00915 [chloroplast] + 0.00721216 prot_G01119 [chloroplast] + 0.0170967 prot_G01597 [chloroplast] + 0.00340117 prot_G01624 [chloroplast] + 0.00884852 prot_G01678 [chloroplast] + 0.0118793 prot_G01703 [chloroplast] + 0.0266649 prot_G01705 [chloroplast] + 0.00342562 prot_P56779 [chloroplast] + 0.00150243 prot_P56781 [chloroplast] + 0.0025454 prot_P56782 [chloroplast] + 0.00239724 prot_P56790 [chloroplast] + 0.00163125 prot_P60129 [chloroplast] + 0.00139477 prot_P61839 [chloroplast] + 0.00161446 prot_P62095 [chloroplast] + 0.00152104 prot_P62100 [chloroplast] + 0.00138054 prot_P62109 [chloroplast] + 0.00172321 prot_P62113 [chloroplast] -> O2, oxygen [chloroplast] + 4 H+, proton [thylakoidLumen] + 2 Plastoquinol-9 [chloroplast]
   Genes: ATTaz_0_CG10110 and ATTaz_0_CG10250 and ATTaz_0_CG10360 and ATTaz_0_CG10560 and ATTaz_0_CG10570 and ATTaz_0_1G42060 and ATTaz_0_1G59500 and ATTaz_0_1G70150 and ATTaz_0_2G13910 and ATTaz_0_2G29660 and ATTaz_0_2G29860 and ATTaz_0_3G30370 and ATTaz_0_3G46400 and ATTaz_0_4G28460 and AtCg00070 and AtCg00080 and AtCg00220 and AtCg00300 and AtCg00550 and AtCg00560 and AtCg00570 and AtCg00580 and AtCg00690 and AtCg00700

1307. photosystem II, EC 1.10.3.9
   2 H2O, water [chloroplast] + 4 H+, proton [chloroplast] + 4 Photon [chloroplast] + 2 Plastoquinone-9 [chloroplast] + 0.00847227 prot_G00279 [chloroplast] + 0.0043989 prot_G00287 [chloroplast] + 0.00585607 prot_G00307 [chloroplast] + 0.00411388 prot_G00566 [chloroplast] + 0.00354605 prot_G00567 [chloroplast] + 0.00863284 prot_G00585 [chloroplast] + 0.0105903 prot_G00714 [chloroplast] + 0.00334461 prot_G00915 [chloroplast] + 0.00721216 prot_G01119 [chloroplast] + 0.0170967 prot_G01597 [chloroplast] + 0.00340117 prot_G01624 [chloroplast] + 0.0118793 prot_G01641 [chloroplast] + 0.0266649 prot_G01705 [chloroplast] + 0.0114665 prot_G01724 [chloroplast] + 0.00342562 prot_P56779 [chloroplast] + 0.00150243 prot_P56781 [chloroplast] + 0.0025454 prot_P56782 [chloroplast] + 0.00239724 prot_P56790 [chloroplast] + 0.00163125 prot_P60129 [chloroplast] + 0.00139477 prot_P61839 [chloroplast] + 0.00161446 prot_P62095 [chloroplast] + 0.00152104 prot_P62100 [chloroplast] + 0.00138054 prot_P62109 [chloroplast] + 0.00172321 prot_P62113 [chloroplast] -> O2, oxygen [chloroplast] + 4 H+, proton [thylakoidLumen] + 2 Plastoquinol-9 [chloroplast]
   Genes: ATTaz_0_CG10050 and ATTaz_0_CG10310 and ATTaz_0_CG10360 and ATTaz_0_CG10560 and ATTaz_0_CG10570 and ATTaz_0_1G42060 and ATTaz_0_1G59500 and ATTaz_0_1G70150 and ATTaz_0_2G13910 and ATTaz_0_2G29660 and ATTaz_0_2G29860 and ATTaz_0_3G30370 and ATTaz_0_3G46400 and ATTaz_0_4G28460 and AtCg00070 and AtCg00080 and AtCg00220 and AtCg00300 and AtCg00550 and AtCg00560 and AtCg00570 and AtCg00580 and AtCg00690 and AtCg00700

1308. photosystem II, EC 1.10.3.9
   2 H2O, water [chloroplast] + 4 H+, proton [chloroplast] + 4 Photon [chloroplast] + 2 Plastoquinone-9 [chloroplast] + 0.00847227 prot_G00279 [chloroplast] + 0.0043989 prot_G00287 [chloroplast] + 0.00585607 prot_G00307 [chloroplast] + 0.00411388 prot_G00566 [chloroplast] + 0.00354605 prot_G00567 [chloroplast] + 0.00863284 prot_G00585 [chloroplast] + 0.0105903 prot_G00714 [chloroplast] + 0.00334461 prot_G00915 [chloroplast] + 0.00721216 prot_G01119 [chloroplast] + 0.0170967 prot_G01597 [chloroplast] + 0.00340117 prot_G01624 [chloroplast] + 0.0118793 prot_G01641 [chloroplast] + 0.00884852 prot_G01678 [chloroplast] + 0.0266649 prot_G01705 [chloroplast] + 0.00342562 prot_P56779 [chloroplast] + 0.00150243 prot_P56781 [chloroplast] + 0.0025454 prot_P56782 [chloroplast] + 0.00239724 prot_P56790 [chloroplast] + 0.00163125 prot_P60129 [chloroplast] + 0.00139477 prot_P61839 [chloroplast] + 0.00161446 prot_P62095 [chloroplast] + 0.00152104 prot_P62100 [chloroplast] + 0.00138054 prot_P62109 [chloroplast] + 0.00172321 prot_P62113 [chloroplast] -> O2, oxygen [chloroplast] + 4 H+, proton [thylakoidLumen] + 2 Plastoquinol-9 [chloroplast]
   Genes: ATTaz_0_CG10050 and ATTaz_0_CG10250 and ATTaz_0_CG10360 and ATTaz_0_CG10560 and ATTaz_0_CG10570 and ATTaz_0_1G42060 and ATTaz_0_1G59500 and ATTaz_0_1G70150 and ATTaz_0_2G13910 and ATTaz_0_2G29660 and ATTaz_0_2G29860 and ATTaz_0_3G30370 and ATTaz_0_3G46400 and ATTaz_0_4G28460 and AtCg00070 and AtCg00080 and AtCg00220 and AtCg00300 and AtCg00550 and AtCg00560 and AtCg00570 and AtCg00580 and AtCg00690 and AtCg00700

1309. photosystem II, EC 1.10.3.9
   2 H2O, water [chloroplast] + 4 H+, proton [chloroplast] + 4 Photon [chloroplast] + 2 Plastoquinone-9 [chloroplast] + 0.00847227 prot_G00279 [chloroplast] + 0.0043989 prot_G00287 [chloroplast] + 0.00585607 prot_G00307 [chloroplast] + 0.00411388 prot_G00566 [chloroplast] + 0.00354605 prot_G00567 [chloroplast] + 0.00863284 prot_G00585 [chloroplast] + 0.00334461 prot_G00915 [chloroplast] + 0.00721216 prot_G01119 [chloroplast] + 0.0106272 prot_G01304 [chloroplast] + 0.0118793 prot_G01643 [chloroplast] + 0.00340117 prot_G01676 [chloroplast] + 0.00884852 prot_G01678 [chloroplast] + 0.0266649 prot_G01705 [chloroplast] + 0.0170967 prot_G01706 [chloroplast] + 0.00342562 prot_P56779 [chloroplast] + 0.00150243 prot_P56781 [chloroplast] + 0.0025454 prot_P56782 [chloroplast] + 0.00239724 prot_P56790 [chloroplast] + 0.00163125 prot_P60129 [chloroplast] + 0.00139477 prot_P61839 [chloroplast] + 0.00161446 prot_P62095 [chloroplast] + 0.00152104 prot_P62100 [chloroplast] + 0.00138054 prot_P62109 [chloroplast] + 0.00172321 prot_P62113 [chloroplast] -> O2, oxygen [chloroplast] + 4 H+, proton [thylakoidLumen] + 2 Plastoquinol-9 [chloroplast]
   Genes: ATTaz_0_CG10250 and ATTaz_0_CG10360 and ATTaz_0_CG10860 and ATTaz_0_CG10990 and ATTaz_0_CG11200 and ATTaz_0_1G42060 and ATTaz_0_1G59500 and ATTaz_0_1G70150 and ATTaz_0_2G13910 and ATTaz_0_2G29660 and ATTaz_0_2G29860 and ATTaz_0_3G30370 and ATTaz_0_4G28460 and ATTaz_0_5G64940 and AtCg00070 and AtCg00080 and AtCg00220 and AtCg00300 and AtCg00550 and AtCg00560 and AtCg00570 and AtCg00580 and AtCg00690 and AtCg00700

1310. photosystem II, EC 1.10.3.9
   2 H2O, water [chloroplast] + 4 H+, proton [chloroplast] + 4 Photon [chloroplast] + 2 Plastoquinone-9 [chloroplast] + 0.00847227 prot_G00279 [chloroplast] + 0.0043989 prot_G00287 [chloroplast] + 0.00585607 prot_G00307 [chloroplast] + 0.00411388 prot_G00566 [chloroplast] + 0.00354605 prot_G00567 [chloroplast] + 0.00863284 prot_G00585 [chloroplast] + 0.00334461 prot_G00915 [chloroplast] + 0.00721216 prot_G01119 [chloroplast] + 0.0106272 prot_G01304 [chloroplast] + 0.00340117 prot_G01583 [chloroplast] + 0.0170967 prot_G01589 [chloroplast] + 0.00884852 prot_G01678 [chloroplast] + 0.0118793 prot_G01703 [chloroplast] + 0.0266649 prot_G01705 [chloroplast] + 0.00342562 prot_P56779 [chloroplast] + 0.00150243 prot_P56781 [chloroplast] + 0.0025454 prot_P56782 [chloroplast] + 0.00239724 prot_P56790 [chloroplast] + 0.00163125 prot_P60129 [chloroplast] + 0.00139477 prot_P61839 [chloroplast] + 0.00161446 prot_P62095 [chloroplast] + 0.00152104 prot_P62100 [chloroplast] + 0.00138054 prot_P62109 [chloroplast] + 0.00172321 prot_P62113 [chloroplast] -> O2, oxygen [chloroplast] + 4 H+, proton [thylakoidLumen] + 2 Plastoquinol-9 [chloroplast]
   Genes: ATTaz_0_CG10110 and ATTaz_0_CG10250 and ATTaz_0_CG10360 and ATTaz_0_CG10700 and ATTaz_0_CG11080 and ATTaz_0_1G42060 and ATTaz_0_1G59500 and ATTaz_0_1G70150 and ATTaz_0_2G13910 and ATTaz_0_2G29660 and ATTaz_0_2G29860 and ATTaz_0_3G30370 and ATTaz_0_4G28460 and ATTaz_0_5G64940 and AtCg00070 and AtCg00080 and AtCg00220 and AtCg00300 and AtCg00550 and AtCg00560 and AtCg00570 and AtCg00580 and AtCg00690 and AtCg00700

1311. photosystem II, EC 1.10.3.9
   2 H2O, water [chloroplast] + 4 H+, proton [chloroplast] + 4 Photon [chloroplast] + 2 Plastoquinone-9 [chloroplast] + 0.00847227 prot_G00279 [chloroplast] + 0.0043989 prot_G00287 [chloroplast] + 0.00585607 prot_G00307 [chloroplast] + 0.00411388 prot_G00566 [chloroplast] + 0.00354605 prot_G00567 [chloroplast] + 0.00863284 prot_G00585 [chloroplast] + 0.0105903 prot_G00714 [chloroplast] + 0.00334461 prot_G00915 [chloroplast] + 0.00747528 prot_G01159 [chloroplast] + 0.00340117 prot_G01583 [chloroplast] + 0.0118793 prot_G01643 [chloroplast] + 0.0266649 prot_G01705 [chloroplast] + 0.0170967 prot_G01706 [chloroplast] + 0.0114665 prot_G01724 [chloroplast] + 0.00342562 prot_P56779 [chloroplast] + 0.00150243 prot_P56781 [chloroplast] + 0.0025454 prot_P56782 [chloroplast] + 0.00239724 prot_P56790 [chloroplast] + 0.00163125 prot_P60129 [chloroplast] + 0.00139477 prot_P61839 [chloroplast] + 0.00161446 prot_P62095 [chloroplast] + 0.00152104 prot_P62100 [chloroplast] + 0.00138054 prot_P62109 [chloroplast] + 0.00172321 prot_P62113 [chloroplast] -> O2, oxygen [chloroplast] + 4 H+, proton [thylakoidLumen] + 2 Plastoquinol-9 [chloroplast]
   Genes: ATTaz_0_CG10310 and ATTaz_0_CG10360 and ATTaz_0_CG10990 and ATTaz_0_CG11080 and ATTaz_0_CG11200 and ATTaz_0_1G42060 and ATTaz_0_1G59500 and ATTaz_0_1G70150 and ATTaz_0_2G13910 and ATTaz_0_2G29660 and ATTaz_0_2G29860 and ATTaz_0_3G30370 and ATTaz_0_3G46400 and ATTaz_0_4G14310 and AtCg00070 and AtCg00080 and AtCg00220 and AtCg00300 and AtCg00550 and AtCg00560 and AtCg00570 and AtCg00580 and AtCg00690 and AtCg00700

1312. photosystem II, EC 1.10.3.9
   2 H2O, water [chloroplast] + 4 H+, proton [chloroplast] + 4 Photon [chloroplast] + 2 Plastoquinone-9 [chloroplast] + 0.00847227 prot_G00279 [chloroplast] + 0.0043989 prot_G00287 [chloroplast] + 0.00585607 prot_G00307 [chloroplast] + 0.00411388 prot_G00566 [chloroplast] + 0.00354605 prot_G00567 [chloroplast] + 0.00863284 prot_G00585 [chloroplast] + 0.0105903 prot_G00714 [chloroplast] + 0.00334461 prot_G00915 [chloroplast] + 0.00747528 prot_G01159 [chloroplast] + 0.00340117 prot_G01583 [chloroplast] + 0.0118793 prot_G01643 [chloroplast] + 0.00884852 prot_G01678 [chloroplast] + 0.0266649 prot_G01705 [chloroplast] + 0.0170967 prot_G01706 [chloroplast] + 0.00342562 prot_P56779 [chloroplast] + 0.00150243 prot_P56781 [chloroplast] + 0.0025454 prot_P56782 [chloroplast] + 0.00239724 prot_P56790 [chloroplast] + 0.00163125 prot_P60129 [chloroplast] + 0.00139477 prot_P61839 [chloroplast] + 0.00161446 prot_P62095 [chloroplast] + 0.00152104 prot_P62100 [chloroplast] + 0.00138054 prot_P62109 [chloroplast] + 0.00172321 prot_P62113 [chloroplast] -> O2, oxygen [chloroplast] + 4 H+, proton [thylakoidLumen] + 2 Plastoquinol-9 [chloroplast]
   Genes: ATTaz_0_CG10250 and ATTaz_0_CG10360 and ATTaz_0_CG10990 and ATTaz_0_CG11080 and ATTaz_0_CG11200 and ATTaz_0_1G42060 and ATTaz_0_1G59500 and ATTaz_0_1G70150 and ATTaz_0_2G13910 and ATTaz_0_2G29660 and ATTaz_0_2G29860 and ATTaz_0_3G30370 and ATTaz_0_3G46400 and ATTaz_0_4G14310 and AtCg00070 and AtCg00080 and AtCg00220 and AtCg00300 and AtCg00550 and AtCg00560 and AtCg00570 and AtCg00580 and AtCg00690 and AtCg00700

1313. photosystem II, EC 1.10.3.9
   2 H2O, water [chloroplast] + 4 H+, proton [chloroplast] + 4 Photon [chloroplast] + 2 Plastoquinone-9 [chloroplast] + 0.00847227 prot_G00279 [chloroplast] + 0.0043989 prot_G00287 [chloroplast] + 0.00585607 prot_G00307 [chloroplast] + 0.00411388 prot_G00566 [chloroplast] + 0.00354605 prot_G00567 [chloroplast] + 0.00863284 prot_G00585 [chloroplast] + 0.0105903 prot_G00714 [chloroplast] + 0.00334461 prot_G00915 [chloroplast] + 0.00747528 prot_G01159 [chloroplast] + 0.0118793 prot_G01643 [chloroplast] + 0.00340117 prot_G01683 [chloroplast] + 0.0266649 prot_G01705 [chloroplast] + 0.0170967 prot_G01706 [chloroplast] + 0.0114665 prot_G01724 [chloroplast] + 0.00342562 prot_P56779 [chloroplast] + 0.00150243 prot_P56781 [chloroplast] + 0.0025454 prot_P56782 [chloroplast] + 0.00239724 prot_P56790 [chloroplast] + 0.00163125 prot_P60129 [chloroplast] + 0.00139477 prot_P61839 [chloroplast] + 0.00161446 prot_P62095 [chloroplast] + 0.00152104 prot_P62100 [chloroplast] + 0.00138054 prot_P62109 [chloroplast] + 0.00172321 prot_P62113 [chloroplast] -> O2, oxygen [chloroplast] + 4 H+, proton [thylakoidLumen] + 2 Plastoquinol-9 [chloroplast]
   Genes: ATTaz_0_CG10310 and ATTaz_0_CG10360 and ATTaz_0_CG10990 and ATTaz_0_CG11000 and ATTaz_0_CG11200 and ATTaz_0_1G42060 and ATTaz_0_1G59500 and ATTaz_0_1G70150 and ATTaz_0_2G13910 and ATTaz_0_2G29660 and ATTaz_0_2G29860 and ATTaz_0_3G30370 and ATTaz_0_3G46400 and ATTaz_0_4G14310 and AtCg00070 and AtCg00080 and AtCg00220 and AtCg00300 and AtCg00550 and AtCg00560 and AtCg00570 and AtCg00580 and AtCg00690 and AtCg00700

1314. photosystem II, EC 1.10.3.9
   2 H2O, water [chloroplast] + 4 H+, proton [chloroplast] + 4 Photon [chloroplast] + 2 Plastoquinone-9 [chloroplast] + 0.00847227 prot_G00279 [chloroplast] + 0.0043989 prot_G00287 [chloroplast] + 0.00585607 prot_G00307 [chloroplast] + 0.00411388 prot_G00566 [chloroplast] + 0.00354605 prot_G00567 [chloroplast] + 0.00863284 prot_G00585 [chloroplast] + 0.0105903 prot_G00714 [chloroplast] + 0.00334461 prot_G00915 [chloroplast] + 0.00747528 prot_G01159 [chloroplast] + 0.00340117 prot_G01583 [chloroplast] + 0.0170967 prot_G01604 [chloroplast] + 0.0118793 prot_G01643 [chloroplast] + 0.0266649 prot_G01705 [chloroplast] + 0.0114665 prot_G01724 [chloroplast] + 0.00342562 prot_P56779 [chloroplast] + 0.00150243 prot_P56781 [chloroplast] + 0.0025454 prot_P56782 [chloroplast] + 0.00239724 prot_P56790 [chloroplast] + 0.00163125 prot_P60129 [chloroplast] + 0.00139477 prot_P61839 [chloroplast] + 0.00161446 prot_P62095 [chloroplast] + 0.00152104 prot_P62100 [chloroplast] + 0.00138054 prot_P62109 [chloroplast] + 0.00172321 prot_P62113 [chloroplast] -> O2, oxygen [chloroplast] + 4 H+, proton [thylakoidLumen] + 2 Plastoquinol-9 [chloroplast]
   Genes: ATTaz_0_CG10310 and ATTaz_0_CG10360 and ATTaz_0_CG10850 and ATTaz_0_CG11080 and ATTaz_0_CG11200 and ATTaz_0_1G42060 and ATTaz_0_1G59500 and ATTaz_0_1G70150 and ATTaz_0_2G13910 and ATTaz_0_2G29660 and ATTaz_0_2G29860 and ATTaz_0_3G30370 and ATTaz_0_3G46400 and ATTaz_0_4G14310 and AtCg00070 and AtCg00080 and AtCg00220 and AtCg00300 and AtCg00550 and AtCg00560 and AtCg00570 and AtCg00580 and AtCg00690 and AtCg00700

1315. photosystem II, EC 1.10.3.9
   2 H2O, water [chloroplast] + 4 H+, proton [chloroplast] + 4 Photon [chloroplast] + 2 Plastoquinone-9 [chloroplast] + 0.00847227 prot_G00279 [chloroplast] + 0.0043989 prot_G00287 [chloroplast] + 0.00585607 prot_G00307 [chloroplast] + 0.00411388 prot_G00566 [chloroplast] + 0.00354605 prot_G00567 [chloroplast] + 0.00863284 prot_G00585 [chloroplast] + 0.0105903 prot_G00714 [chloroplast] + 0.00334461 prot_G00915 [chloroplast] + 0.00747528 prot_G01159 [chloroplast] + 0.0118793 prot_G01643 [chloroplast] + 0.00884852 prot_G01678 [chloroplast] + 0.00340117 prot_G01683 [chloroplast] + 0.0266649 prot_G01705 [chloroplast] + 0.0170967 prot_G01706 [chloroplast] + 0.00342562 prot_P56779 [chloroplast] + 0.00150243 prot_P56781 [chloroplast] + 0.0025454 prot_P56782 [chloroplast] + 0.00239724 prot_P56790 [chloroplast] + 0.00163125 prot_P60129 [chloroplast] + 0.00139477 prot_P61839 [chloroplast] + 0.00161446 prot_P62095 [chloroplast] + 0.00152104 prot_P62100 [chloroplast] + 0.00138054 prot_P62109 [chloroplast] + 0.00172321 prot_P62113 [chloroplast] -> O2, oxygen [chloroplast] + 4 H+, proton [thylakoidLumen] + 2 Plastoquinol-9 [chloroplast]
   Genes: ATTaz_0_CG10250 and ATTaz_0_CG10360 and ATTaz_0_CG10990 and ATTaz_0_CG11000 and ATTaz_0_CG11200 and ATTaz_0_1G42060 and ATTaz_0_1G59500 and ATTaz_0_1G70150 and ATTaz_0_2G13910 and ATTaz_0_2G29660 and ATTaz_0_2G29860 and ATTaz_0_3G30370 and ATTaz_0_3G46400 and ATTaz_0_4G14310 and AtCg00070 and AtCg00080 and AtCg00220 and AtCg00300 and AtCg00550 and AtCg00560 and AtCg00570 and AtCg00580 and AtCg00690 and AtCg00700

1316. photosystem II, EC 1.10.3.9
   2 H2O, water [chloroplast] + 4 H+, proton [chloroplast] + 4 Photon [chloroplast] + 2 Plastoquinone-9 [chloroplast] + 0.00847227 prot_G00279 [chloroplast] + 0.0043989 prot_G00287 [chloroplast] + 0.00585607 prot_G00307 [chloroplast] + 0.00411388 prot_G00566 [chloroplast] + 0.00354605 prot_G00567 [chloroplast] + 0.00863284 prot_G00585 [chloroplast] + 0.0105903 prot_G00714 [chloroplast] + 0.00334461 prot_G00915 [chloroplast] + 0.00747528 prot_G01159 [chloroplast] + 0.00340117 prot_G01583 [chloroplast] + 0.0170967 prot_G01604 [chloroplast] + 0.0118793 prot_G01643 [chloroplast] + 0.00884852 prot_G01678 [chloroplast] + 0.0266649 prot_G01705 [chloroplast] + 0.00342562 prot_P56779 [chloroplast] + 0.00150243 prot_P56781 [chloroplast] + 0.0025454 prot_P56782 [chloroplast] + 0.00239724 prot_P56790 [chloroplast] + 0.00163125 prot_P60129 [chloroplast] + 0.00139477 prot_P61839 [chloroplast] + 0.00161446 prot_P62095 [chloroplast] + 0.00152104 prot_P62100 [chloroplast] + 0.00138054 prot_P62109 [chloroplast] + 0.00172321 prot_P62113 [chloroplast] -> O2, oxygen [chloroplast] + 4 H+, proton [thylakoidLumen] + 2 Plastoquinol-9 [chloroplast]
   Genes: ATTaz_0_CG10250 and ATTaz_0_CG10360 and ATTaz_0_CG10850 and ATTaz_0_CG11080 and ATTaz_0_CG11200 and ATTaz_0_1G42060 and ATTaz_0_1G59500 and ATTaz_0_1G70150 and ATTaz_0_2G13910 and ATTaz_0_2G29660 and ATTaz_0_2G29860 and ATTaz_0_3G30370 and ATTaz_0_3G46400 and ATTaz_0_4G14310 and AtCg00070 and AtCg00080 and AtCg00220 and AtCg00300 and AtCg00550 and AtCg00560 and AtCg00570 and AtCg00580 and AtCg00690 and AtCg00700

Subsystem: Lightreactions